formaldehyde assimilation II (assimilatory RuMP Cycle) in an organism or community that the file does not name
Subsystem of Gallimonas_sp944367465_corn_gapFilled_adapted (ParkinsonLab/Chicken_microbiome), a genome-scale metabolic model of an organism or community that the file does not name. It holds 33 reactions and 3 genes.

- ATP + D-fructose-6-phosphate => H+ + ADP + D-fructose-1,6-bisphosphate in the cytosol. ATP:D-fructose-6-phosphate 1-phosphotransferase (EC 2.7.1.11), encoded by k141_377_1427_2383. KEGG R00756; MetaNetX MNXR106666.
- D-fructose-1,6-bisphosphate <=> Glyceraldehyde3-phosphate + Glycerone-phosphate in the cytosol. D-fructose-1,6-bisphosphate D-glyceraldehyde-3-phosphate-lyase (glycerone-phosphate-forming) (EC 4.1.2.13, 4.1.2.7), no gene assigned. KEGG R01068; MetaNetX MNXR99459.
- Sedoheptulose 1,7-bisphosphate <=> D-Erythrose4-phosphate + Glycerone-phosphate in the cytosol. Sedoheptulose 1,7-bisphosphate D-glyceraldehyde-3-phosphate-lyase (EC 4.1.2.13, 4.1.2.7), no gene assigned. KEGG R01829; MetaNetX MNXR99461.
- D-fructose-1-phosphate <=> D-Glyceraldehyde + Glycerone-phosphate in the cytosol. D-Fructose 1-phosphate D-glyceraldehyde-3-phosphate-lyase (EC 4.1.2.13, 4.1.2.7), no gene assigned. KEGG R02568; MetaNetX MNXR99460.
- 1,6-di-O-phosphonato-beta-D-fructofuranose <=> Glyceraldehyde3-phosphate + Glycerone-phosphate in the cytosol. beta-D-fructose-1,6-bisphosphate D-glyceraldehyde-3-phosphate-lyase (glycerone-phosphate-forming) (EC 4.1.2.13, 4.1.2.7), no gene assigned.
- D-fructose-6-phosphate + Glyceraldehyde3-phosphate <=> D-Xylulose5-phosphate + D-Erythrose4-phosphate in the cytosol. D-Fructose 6-phosphate:D-glyceraldehyde-3-phosphate glycolaldehyde transferase (EC 2.2.1.1), encoded by k141_798_4662_2671. KEGG R01067; MetaNetX MNXR106812.
- D-Ribulose5-phosphate <=> D-Xylulose5-phosphate in the cytosol. D-Ribulose-5-phosphate 3-epimerase (EC 5.1.3.1), encoded by k141_747_2585_1953. KEGG R01529; MetaNetX MNXR104083.
- Glyceraldehyde3-phosphate + Sedoheptulose7-phosphate <=> ribose-5-phosphate + D-Xylulose5-phosphate in the cytosol. Sedoheptulose-7-phosphate:D-glyceraldehyde-3-phosphate glycolaldehyde transferase (EC 2.2.1.1), encoded by k141_798_4662_2671. MetaNetX MNXR107105.
- ribose-5-phosphate <=> D-Ribulose5-phosphate in the cytosol. D-ribose-5-phosphate aldose-ketose-isomerase (EC 5.3.1.6), no gene assigned. MetaNetX MNXR106809.
- alpha-D-Ribose 5-phosphate <=> D-Ribulose5-phosphate in the cytosol. D-ribose-5-phosphate aldose-ketose-isomerase (EC 5.3.1.6), no gene assigned.
- ribose-5-phosphate + Aminofructose 6-phosphate <=> Sedoheptulose7-phosphate + Iminoerythrose 4-phosphate in the cytosol. sedoheptulose-7-phosphate:D-glyceraldehyde-3-phosphate glycolaldehydetransferase (EC 2.2.1.1), encoded by k141_798_4662_2671. MetaNetX MNXR110376.
- ATP + Sedoheptulose7-phosphate => H+ + ADP + Sedoheptulose 1,7-bisphosphate in the cytosol. ATP:Sedoheptulose 7-phosphate 1-phosphotransferase (EC 2.7.1.11), encoded by k141_377_1427_2383. KEGG R01843; MetaNetX MNXR102510.
- CTP + Sedoheptulose7-phosphate => H+ + CDP + Sedoheptulose 1,7-bisphosphate in the cytosol. CTP:Sedoheptulose 7-phosphate 1-phosphotransferase (EC 2.7.1.11), encoded by k141_377_1427_2383.
- UTP + Sedoheptulose7-phosphate => H+ + UDP + Sedoheptulose 1,7-bisphosphate in the cytosol. UTP:Sedoheptulose 7-phosphate 1-phosphotransferase (EC 2.7.1.11), encoded by k141_377_1427_2383.
- ITP + Sedoheptulose7-phosphate => H+ + IDP + Sedoheptulose 1,7-bisphosphate in the cytosol. ITP:Sedoheptulose 7-phosphate 1-phosphotransferase (EC 2.7.1.11), encoded by k141_377_1427_2383.
- Sedoheptulose7-phosphate + TPP <=> ribose-5-phosphate + 2-(1,2-Dihydroxyethyl)-TPP in the cytosol. D-Sedoheptulose-7-phosphate:thiamin diphosphate glycolaldehydetransferase (EC 2.2.1.1), encoded by k141_798_4662_2671. MetaNetX MNXR110600.
- D-Xylulose5-phosphate + TPP <=> Glyceraldehyde3-phosphate + 2-(1,2-Dihydroxyethyl)-TPP in the cytosol. D-xylulose-5-phosphate:thiamin diphosphate glycolaldehydetransferase (EC 2.2.1.1), encoded by k141_798_4662_2671. KEGG R06861; MetaNetX MNXR110598.
- Glyceraldehyde3-phosphate + Sedoheptulose7-phosphate <=> D-Xylulose5-phosphate + alpha-D-Ribose 5-phosphate in the cytosol. Sedoheptulose-7-phosphate:D-glyceraldehyde-3-phosphate glycolaldehyde transferase (EC 2.2.1.1), encoded by k141_798_4662_2671.
- Glyceraldehyde3-phosphate + 6-O-phosphonato-beta-D-fructofuranose <=> D-Xylulose5-phosphate + D-Erythrose4-phosphate in the cytosol. beta-D-Fructose 6-phosphate:D-glyceraldehyde-3-phosphate glycolaldehyde transferase (EC 2.2.1.1), encoded by k141_798_4662_2671.
- Aminofructose 6-phosphate + alpha-D-Ribose 5-phosphate <=> Sedoheptulose7-phosphate + Iminoerythrose 4-phosphate in the cytosol. sedoheptulose-7-phosphate:D-glyceraldehyde-3-phosphate glycolaldehydetransferase (EC 2.2.1.1), encoded by k141_798_4662_2671.
- Sedoheptulose7-phosphate + TPP <=> 2-(1,2-Dihydroxyethyl)-TPP + alpha-D-Ribose 5-phosphate in the cytosol. D-Sedoheptulose-7-phosphate:thiamin diphosphate glycolaldehydetransferase (EC 2.2.1.1), encoded by k141_798_4662_2671.
- CTP + D-fructose-6-phosphate => H+ + CDP + D-fructose-1,6-bisphosphate in the cytosol. CTP:D-fructose-6-phosphate 1-phosphotransferase (EC 2.7.1.11), encoded by k141_377_1427_2383. KEGG R00767; MetaNetX MNXR106674.
- UTP + D-fructose-6-phosphate => H+ + UDP + D-fructose-1,6-bisphosphate in the cytosol. UTP:D-fructose-6-phosphate 1-phosphotransferase (EC 2.7.1.11), encoded by k141_377_1427_2383. KEGG R00769; MetaNetX MNXR106676.
- ITP + D-fructose-6-phosphate => H+ + IDP + D-fructose-1,6-bisphosphate in the cytosol. ITP:D-fructose-6-phosphate 1-phosphotransferase (EC 2.7.1.11), encoded by k141_377_1427_2383. KEGG R00770; MetaNetX MNXR106677.
- ATP + D-Tagatose 6-phosphate => H+ + ADP + D-Tagatose 1,6-biphosphate in the cytosol. ATP:D-tagatose-6-phosphate 1-phosphotransferase (EC 2.7.1.11), encoded by k141_377_1427_2383. KEGG R03236; MetaNetX MNXR102509.
- CTP + D-Tagatose 6-phosphate => H+ + CDP + D-Tagatose 1,6-biphosphate in the cytosol. CTP:D-Tagatose 6-phosphate 1-phosphotransferase (EC 2.7.1.11), encoded by k141_377_1427_2383. KEGG R03237; MetaNetX MNXR108039.
- UTP + D-Tagatose 6-phosphate => H+ + UDP + D-Tagatose 1,6-biphosphate in the cytosol. UTP:D-Tagatose 6-phosphate 1-phosphotransferase (EC 2.7.1.11), encoded by k141_377_1427_2383. KEGG R03238; MetaNetX MNXR108040.
- ITP + D-Tagatose 6-phosphate => H+ + IDP + D-Tagatose 1,6-biphosphate in the cytosol. ITP:D-Tagatose 6-phosphate 1-phosphotransferase (EC 2.7.1.11), encoded by k141_377_1427_2383. KEGG R03239; MetaNetX MNXR108041.
- CTP + 6-O-phosphonato-beta-D-fructofuranose => H+ + CDP + 1,6-di-O-phosphonato-beta-D-fructofuranose in the cytosol. CTP:D-fructose-6-phosphate 1-phosphotransferase (EC 2.7.1.11), encoded by k141_377_1427_2383.
- UTP + 6-O-phosphonato-beta-D-fructofuranose => H+ + UDP + 1,6-di-O-phosphonato-beta-D-fructofuranose in the cytosol. UTP:D-fructose-6-phosphate 1-phosphotransferase (EC 2.7.1.11), encoded by k141_377_1427_2383.
- ITP + 6-O-phosphonato-beta-D-fructofuranose => H+ + IDP + 1,6-di-O-phosphonato-beta-D-fructofuranose in the cytosol. ITP:D-fructose-6-phosphate 1-phosphotransferase (EC 2.7.1.11), encoded by k141_377_1427_2383.
- ATP + 6-O-phosphonato-beta-D-fructofuranose => H+ + ADP + 1,6-di-O-phosphonato-beta-D-fructofuranose in the cytosol. ATP:D-fructose-6-phosphate 1-phosphotransferase (EC 2.7.1.11), encoded by k141_377_1427_2383.
- L-ribulose-5-phosphate <=> L-Xylulose 5-phosphate in the cytosol. Ribulose Phosphate 3 Epimerase (EC 5.1.3.1), encoded by k141_747_2585_1953.